Reactions with no subsystem in an organism or community that the file does not name
Subsystem of draft (petemeng/metagenomics-best-practices), a genome-scale metabolic model of an organism or community that the file does not name. It holds 227 reactions and 16 genes.

- Dodecanoyl-CoA (n-C12:0CoA) + Nicotinamide adenine dinucleotide → Trans-Dodec-2-enoyl-CoA + H+ + Nicotinamide adenine dinucleotide - reduced in the cytosol. Acyl-CoA dehydrogenase (dodecanoyl-CoA), no gene assigned.
- 3'-Phosphoadenylylselenate + Reduced thioredoxin → 2 H+ + Adenosine 3',5'-bisphosphate + Selenite + Oxidized thioredoxin in the cytosol. Phosphoadenylyl selenate reductase  thioredoxin, encoded by SGB_021__k141_29097_18 or SGB_021__k141_48107_1.
- 5-amino-1-(5-phospho-D-ribosyl)imidazole + S-Adenosyl-L-methionine → 4-Amino-2-methyl-5-phosphomethylpyrimidine + Carbon monoxide + 5'-Deoxyadenosine + Formate + H+ + L-Methionine in the cytosol. Phosphomethylpyrimidine synthase, encoded by SGB_021__k141_14800_13.
- 4-Amino-2-methyl-5-phosphomethylpyrimidine + ATP → 2-Methyl-4-amino-5-hydroxymethylpyrimidine diphosphate + ADP + H+ in the cytosol. 4-amino-5-hydroxymethyl-2-methylpyrimidine 5-phosphotransferase (ATP), no gene assigned.
- 0.000223 10-Formyltetrahydrofolate + 0.513689 L-Alanine + 0.000223 S-Adenosyl-L-methionine + 0.295792 L-Arginine + 0.241055 L-Asparagine + 0.241055 L-Aspartate + 54.1248 ATP + 0.005205 Calcium + 0.005205 Chloride + 0.000576 Coenzyme A + 0.0001 Co2+ + 0.133508 CTP + 0.000709 Copper + 0.09158 L-Cysteine + 0.026166 DATP + 0.027017 DCTP + 0.027017 DGTP + 0.026166 DTTP + 0.000223 Flavin adenine dinucleotide oxidized + 0.006715 Fe2+ + 0.007808 Iron (Fe3+) + 0.26316 L-Glutamine + 0.26316 L-Glutamate + 0.612638 Glycine + 0.215096 GTP + 48.6015 H2O + 0.094738 L-Histidine + 0.290529 L-Isoleucine + 0.195193 Potassium + 0.450531 L-Leucine + 0.343161 L-Lysine + 0.153686 L-Methionine + 0.008675 Magnesium + 0.000223 5,10-Methylenetetrahydrofolate + 0.000691 Manganese + 0.0001 Menaquinol 8 + 0.001831 Nicotinamide adenine dinucleotide + 0.000447 Nicotinamide adenine dinucleotide phosphate + 0.185265 L-Phenylalanine + 0.221055 L-Proline + 0.000223 Pyridoxal 5'-phosphate + 0.000223 Riboflavin C17H20N4O6 + 0.215792 L-Serine + 0.004338 Sulfate + 0.000223 5,6,7,8-Tetrahydrofolate + 0.000223 Thiamine diphosphate + 0.253687 L-Threonine + 0.056843 L-Tryptophan + 0.137896 L-Tyrosine + 0.1 Undecaprenyl-diphospho-N-acetylmuramoyl-(N-acetylglucosamine)-L-ala-D-glu-meso-2,6-diaminopimeloyl-D-ala-D-ala + 0.144104 UTP + 0.423162 L-Valine + 0.000341 Zinc → 53.95 ADP + 53.95 H+ + 53.9457 Phosphate + 0.773903 Diphosphate in the cytosol. Biomass reaction, no gene assigned.
- Ethanol + Pyrroloquinoline-quinone → Acetaldehyde + Reduced pyrroloquinoline-quinone in the periplasm. Alcohol dehydrogenase  forward rxn  ethanol   acetaldehyde, encoded by SGB_021__k141_56008_7.
- Chorismate + Ammonia → Anthranilate + H2O + Pyruvate in the cytosol. Anthranilate synthase (NH3), encoded by SGB_021__k141_9206_8.
- 2 H+ + Pyruvate + Thiamine diphosphate → 2-(alpha-Hydroxyethyl)thiamine diphosphate + CO2 in the cytosol. Pyruvate acetaldehydetransferase (decarboxylating), encoded by SGB_021__k141_79_20.
- 2-(alpha-Hydroxyethyl)thiamine diphosphate + 2-Oxobutanoate → (S)-2-Aceto-2-hydroxybutanoate + H+ + Thiamine diphosphate in the cytosol. 2-aceto-2-hydroxybutanoate synthase, encoded by SGB_021__k141_79_20.
- 2-(alpha-Hydroxyethyl)thiamine diphosphate ⇌ Acetaldehyde + Thiamine diphosphate in the cytosol. PDC, no gene assigned.
- 2-(alpha-Hydroxyethyl)thiamine diphosphate + Pyruvate → (S)-2-Acetolactate + H+ + Thiamine diphosphate in the cytosol. Acetolactate synthase, encoded by SGB_021__k141_79_20.
- 2 H+ + Nicotinamide adenine dinucleotide - reduced + Ammonia + Pyruvate → L-Alanine + H2O + Nicotinamide adenine dinucleotide in the cytosol. L-alanine dehydrogenase, encoded by SGB_021__k141_43396_6.
- 2 Hydrogen peroxide → 2 H2O + O2 in the periplasm. Catalase  periplasm, encoded by SGB_021__k141_24676_2.
- ATP + Ammonia + UTP → ADP + CTP + H+ + Phosphate in the cytosol. CTP synthase (NH3), encoded by SGB_021__k141_52569_14.
- L-Cysteine + H+ + Nicotinamide adenine dinucleotide phosphate - reduced → L-Alanine + Hydrogen sulfide + Nicotinamide adenine dinucleotide phosphate in the cytosol. Cysteine lyase (nadph), encoded by SGB_021__k141_38743_6.
- Flavodoxin (oxidized) - obsolete + H+ + Nicotinamide adenine dinucleotide phosphate - reduced → Flavodoxin (reduced) - obsolete + Nicotinamide adenine dinucleotide phosphate in the cytosol. Flavodoxin reductase (NADPH) (EC 1.19.1.1), encoded by SGB_021__k141_31727_13.
- ATP + L-Glutamate + TRNA (Glu) → AMP + L-Glutamyl-tRNA(Glu) + Diphosphate in the cytosol. Glutamyl tRNA synthetase, encoded by SGB_021__k141_39540_10.
- Glyoxylate + 2 H+ + Nicotinamide adenine dinucleotide - reduced + Ammonia → Glycine + H2O + Nicotinamide adenine dinucleotide in the cytosol. Glycine oxidoreductase (NADH), encoded by SGB_021__k141_43396_6.
- H+ + Bicarbonate ⇌ Carbonic acid in the cytosol. Carboxylic acid dissociation, spontaneous (no gene).
- 6 Reduced ferredoxin + 7 H+ + Nitrite → 6 Oxidized ferredoxin + 2 H2O + Ammonia in the cytosol. Ferredoxin-Nitrite Reductase, encoded by SGB_021__k141_27401_6.
- H+ + Nicotinamide adenine dinucleotide - reduced + O2 → Hydrogen peroxide + Nicotinamide adenine dinucleotide in the cytosol. NADH oxidase (EC 1.6.3.1, 1.6.3.3), encoded by SGB_021__k141_52083_5.
- C'-(3-Indolyl)-glycerol 3-phosphate → Glyceraldehyde 3-phosphate + Indole in the cytosol. Tryptophan synthase, encoded by SGB_021__k141_54714_16 and SGB_021__k141_56008_5.
- Indole + L-Serine ⇌ H2O + L-Tryptophan in the cytosol. Tryptophan synthase, encoded by SGB_021__k141_54714_16 and SGB_021__k141_56008_5.
- H2O + Urea → CO2 + 2 Ammonia in the cytosol. Urease, no gene assigned.
- 2-Aminoethylphosphonate ⇌ in the extracellular space. EX_2ameph_e, no gene assigned.
- 2-Dehydro-D-gluconate ⇌ in the extracellular space. EX 2dhglcn LPAREN e RPAREN, no gene assigned.
- N 2 methyl 3 5 dinitrophenyl 4 methyl 3 5 dinitroaniline ⇌ in the extracellular space. N  2 methyl 3 5 dinitrophenyl  4 methyl 3 5 dinitroaniline exchange, no gene assigned.
- N N bis 3 5 dinitrotolyl amine ⇌ in the extracellular space. N N bis 3 5 dinitrotolyl  amine exchange, no gene assigned.
- Guanosine 3 phosphate ⇌ in the extracellular space. 3'-GMP exchange, no gene assigned.
- 3 methylbutanoic acid ⇌ in the extracellular space. 3 methylbutanoic acid exchange, no gene assigned.
- 4-Hydroxy-benzyl alcohol ⇌ in the extracellular space. 4-Hydroxy-benzyl alcohol exchange, no gene assigned.
- 4-Hydroxybenzaldehyde ⇌ in the extracellular space. 4-Hydroxybenzaldehyde exchange, no gene assigned.
- 5-Dehydro-D-gluconate ⇌ in the extracellular space. 5-Dehydro-D-gluconate exchange, no gene assigned.
- 5'-deoxyribose ⇌ in the extracellular space. EX_5drib_e, no gene assigned.
- 5-Methylthio-5-deoxy-D-ribulose 1-phosphate ⇌ in the extracellular space. EX_5mdru1p_e, no gene assigned.
- 5-Oxoproline ⇌ in the extracellular space. Exchange of 5-oxoprolinate, no gene assigned.
- L-alanine-D-glutamate-meso-2,6-diaminoheptanedioate ⇌ in the extracellular space. L-alanine-D-glutamate-meso-2,6-diaminoheptanedioate exchange, no gene assigned.
- 4-aminobenzoate-glutamate ⇌ in the extracellular space. EX_abg4_e, no gene assigned.
- Acetate ⇌ in the extracellular space. Acetate exchange, no gene assigned.
- Acetoacetate ⇌ in the extracellular space. Acetoacetate exchange, no gene assigned.
- Acetaldehyde ⇌ in the extracellular space. Acetaldehyde exchange, no gene assigned.
- N-Acetyl-D-glucosamine ⇌ in the extracellular space. N-Acetyl-D-glucosamine exchange, no gene assigned.
- N-Acetyl-D-mannosamine ⇌ in the extracellular space. N-Acetyl-D-mannosamine exchange, no gene assigned.
- N-Acetylmuramate ⇌ in the extracellular space. N-Acetylmuramate exchange, no gene assigned.
- N-Acetylneuraminate ⇌ in the extracellular space. N-Acetylneuraminate exchange, no gene assigned.
- R Acetoin ⇌ in the extracellular space. EX actn R LPAREN e RPAREN, no gene assigned.
- Adenosine ⇌ in the extracellular space. Adenosine exchange, no gene assigned.
- Ala L asp L ⇌ in the extracellular space. Ala L asp L exchange, no gene assigned.
- Ala L glu L ⇌ in the extracellular space. Ala L glu L exchange, no gene assigned.
- Ala-L-Thr-L ⇌ in the extracellular space. EX_ala_L_thr__L_e, no gene assigned.
- L-Alanine ⇌ in the extracellular space. L-Alanine exchange, no gene assigned.
- Ala-Gln ⇌ in the extracellular space. Ala-gln exchange, no gene assigned.
- Ala-His ⇌ in the extracellular space. Ala-His exchange, no gene assigned.
- Ala-Leu ⇌ in the extracellular space. Ala-leu exchange, no gene assigned.
- L-alanylglycine ⇌ in the extracellular space. L-alanylglycine exchange, no gene assigned.
- L-Arabinose ⇌ in the extracellular space. L-Arabinose exchange, no gene assigned.
- Arbutin 6-phosphate ⇌ in the extracellular space. 4-Hydroxy-benzyl alcohol exchange, no gene assigned.
- Arbutin ⇌ in the extracellular space. Arbutin exchange, no gene assigned.
- L-Arginine ⇌ in the extracellular space. L-Arginine exchange, no gene assigned.
- Arsenite ⇌ in the extracellular space. Arsenite exchange, no gene assigned.
- Arsenate ⇌ in the extracellular space. Arsenate exchange, no gene assigned.
- R R 2 3 Butanediol ⇌ in the extracellular space. R R  2 3 Butanediol exchange, no gene assigned.
- Biotin ⇌ in the extracellular space. Biotin exchange, no gene assigned.
- Butanol ⇌ in the extracellular space. Butanol exchange, no gene assigned.
- Benzoate ⇌ in the extracellular space. Benzoate exchange, no gene assigned.
- Calcium ⇌ in the extracellular space. Calcium exchange (EC 3.6.3.8), no gene assigned.
- Catechol ⇌ in the extracellular space. EX catechol LPAREN e RPAREN, no gene assigned.
- Cellobiose ⇌ in the extracellular space. Cellobiose exchange, no gene assigned.
- Cys Gly ⇌ in the extracellular space. Cys-Gly exchange, no gene assigned.
- Methanethiol ⇌ in the extracellular space. EX ch4s LPAREN e RPAREN, no gene assigned.
- Choline ⇌ in the extracellular space. Choline exchange, no gene assigned.
- Choline sulfate ⇌ in the extracellular space. EX chols LPAREN e RPAREN, no gene assigned.
- N,N'-diacetylchitobiose ⇌ in the extracellular space. Chitobiose exchange, no gene assigned.
- Chloride ⇌ in the extracellular space. Chloride exchange, no gene assigned.
- CO2 ⇌ in the extracellular space. CO2 exchange, no gene assigned.
- Carbon monoxide ⇌ in the extracellular space. EX co LPAREN e RPAREN, no gene assigned.
- Co2+ ⇌ in the extracellular space. Co2+ exchange, no gene assigned.
- Cytosine ⇌ in the extracellular space. Cytosine exchange, no gene assigned.
- Copper ⇌ in the extracellular space. Cu2+ exchange, no gene assigned.
- Cytidine ⇌ in the extracellular space. Cytidine exchange, no gene assigned.
- Deoxyadenosine ⇌ in the extracellular space. Deoxyadenosine exchange, no gene assigned.
- Deoxycytidine ⇌ in the extracellular space. Deoxycytidine exchange, no gene assigned.
- Dodecanoate (n-C12:0) ⇌ in the extracellular space. Dodecanoate (n-C12:0) exchange, no gene assigned.
- Dextrin ⇌ in the extracellular space. Dextrin exchange, no gene assigned.
- Deoxyguanosine ⇌ in the extracellular space. Deoxyguanosine exchange, no gene assigned.
- Deoxyinosine ⇌ in the extracellular space. Deoxyinosine exchange, no gene assigned.
- Deoxyribose ⇌ in the extracellular space. Deoxy D Ribose exchange, no gene assigned.
- Deoxyuridine ⇌ in the extracellular space. Deoxyuridine exchange, no gene assigned.
- D-Xylonate ⇌ in the extracellular space. D-Xylonate exchange, no gene assigned.
- Ethanolamine ⇌ in the extracellular space. Ethanolamine exchange, no gene assigned.
- Ethanol ⇌ in the extracellular space. Ethanol exchange, no gene assigned.
- Formaldehyde ⇌ in the extracellular space. Formaldehyde exchange, no gene assigned.
- Fe2+ ⇌ in the extracellular space. Fe2+ exchange, no gene assigned.
- Iron (Fe3+) ⇌ in the extracellular space. Fe3+ exchange, no gene assigned.
- Ferrypyoverdine P putida KT2440 specific ⇌ in the extracellular space. Ferrypyoverdine  P putida KT2440 specific  exchange, no gene assigned.
- Fe-enterobactin ⇌ in the extracellular space. Fe-enterobactin exchange, no gene assigned.
- Folate ⇌ in the extracellular space. EX fol LPAREN e RPAREN, no gene assigned.
- Formate ⇌ in the extracellular space. Formate exchange, no gene assigned.
- D-Fructose ⇌ in the extracellular space. D-Fructose exchange, no gene assigned.
- Fumarate ⇌ in the extracellular space. Fumarate exchange, no gene assigned.
- Beta D-Galactose ⇌ in the extracellular space. Beta D-Galactose exchange, no gene assigned.
- D-Galactose ⇌ in the extracellular space. D-Galactose exchange, no gene assigned.
- Galactomannan(n=4 repeat units mannose, alpha-1,4 man) ⇌ in the extracellular space. Galactomannan(n=4 repeat units mannose, beta-1,4 man) exchange, no gene assigned.
- Galactomannan(n=6 repeat units mannose, alpha-1,4 man) ⇌ in the extracellular space. Galactomannan(n=6 repeat units mannose, beta-1,4 man) exchange, no gene assigned.
- D-Galacturonate ⇌ in the extracellular space. D-Galacturonate exchange, no gene assigned.
- D-Glucosamine ⇌ in the extracellular space. D-Glucosamine exchange, no gene assigned.
- D-Glucose ⇌ in the extracellular space. D-Glucose exchange, no gene assigned.
- Glucomannan (n=4 repeat units, glc beta-1,4 man) ⇌ in the extracellular space. Glucomannan (n=4 repeat units, glc beta-1,4 man) exchange, no gene assigned.
- Glucomannan (n=6 repeat units, glc beta-1,4 man) ⇌ in the extracellular space. Glucomannan (n=6 repeat units, glc beta-1,4 man) exchange, no gene assigned.
- D-Gluconate ⇌ in the extracellular space. D-Gluconate exchange, no gene assigned.
- D-Glucuronate ⇌ in the extracellular space. D-Glucuronate exchange, no gene assigned.
- L-Glutamine ⇌ in the extracellular space. L-Glutamine exchange, no gene assigned.
- Gly asn L ⇌ in the extracellular space. Gly asn L exchange, no gene assigned.
- Gly asp L ⇌ in the extracellular space. Gly asp L exchange, no gene assigned.
- Gly-Cys ⇌ in the extracellular space. Gly-cys exchange, no gene assigned.
- Glycine ⇌ in the extracellular space. Glycine exchange, no gene assigned.
- Gly-Gln ⇌ in the extracellular space. EX_gly_gln_e, no gene assigned.
- Gly glu L ⇌ in the extracellular space. Gly glu L exchange, no gene assigned.
- Gly-Leu ⇌ in the extracellular space. EX_gly_leu_e, no gene assigned.
- Gly-Met ⇌ in the extracellular space. Gly-met exchange, no gene assigned.
- Gly-Phe ⇌ in the extracellular space. Gly-Phe exchange, no gene assigned.
- Gly pro L C7H12N2O3 ⇌ in the extracellular space. Gly pro L exchange, no gene assigned.
- Gly-Tyr ⇌ in the extracellular space. Gly-tyr exchange, no gene assigned.
- D-Glyceraldehyde ⇌ in the extracellular space. D-Glyceraldehyde exchange, no gene assigned.
- Glycine betaine ⇌ in the extracellular space. Glycine betaine exchange, no gene assigned.
- Glycerol 2-phosphate ⇌ in the extracellular space. Glycerol 2-phosphate exchange, no gene assigned.
- Glycerol 3-phosphate ⇌ in the extracellular space. Glycerol 3-phosphate exchange, no gene assigned.
- Glycerol ⇌ in the extracellular space. Glycerol exchange, no gene assigned.
- Glycolate ⇌ in the extracellular space. Glycolate exchange, no gene assigned.
- Glycine-glycine-glutamine tripeptide ⇌ in the extracellular space. EX_glyglygln_e, no gene assigned.
- Guanosine ⇌ in the extracellular space. Guanosine exchange, no gene assigned.
- Oxidized glutathione ⇌ in the extracellular space. Oxidized glutathione exchange, no gene assigned.
- Reduced glutathione ⇌ in the extracellular space. Reduced glutathione exchange, no gene assigned.
- Guanine ⇌ in the extracellular space. Guanine exchange, no gene assigned.
- Hydrogen ⇌ in the extracellular space. H2 exchange, no gene assigned.
- Hydrogen peroxide ⇌ in the extracellular space. Hydrogen peroxide exchange, no gene assigned.
- H2O ⇌ in the extracellular space. H2O exchange, no gene assigned.
- Hydrogen sulfide ⇌ in the extracellular space. Hydrogen sulfide exchange, no gene assigned.
- H+ ⇌ in the extracellular space. H+ exchange, no gene assigned.
- Bicarbonate ⇌ in the extracellular space. EX hco3 LPAREN e RPAREN, no gene assigned.
- Hexadecanoate (n-C16:0) ⇌ in the extracellular space. Hexadecanoate (n-C16:0) exchange, no gene assigned.
- Hexadecenoate (n-C16:1) ⇌ in the extracellular space. Hexadecenoate (n-C16:1) exchange, no gene assigned.
- Hypoxanthine ⇌ in the extracellular space. Hypoxanthine exchange, no gene assigned.
- L-Isoleucine ⇌ in the extracellular space. L-Isoleucine exchange, no gene assigned.
- Indole 3 acetate ⇌ in the extracellular space. EX ind3ac LPAREN e RPAREN, no gene assigned.
- Indole ⇌ in the extracellular space. Indole exchange, no gene assigned.
- Myo-Inositol ⇌ in the extracellular space. Myo-Inositol exchange, no gene assigned.
- Potassium ⇌ in the extracellular space. K+ exchange, no gene assigned.
- D-Lactate ⇌ in the extracellular space. D-lactate exchange, no gene assigned.
- L-Leucine ⇌ in the extracellular space. L-Leucine exchange, no gene assigned.
- Lipoate ⇌ in the extracellular space. Lipoate exchange, no gene assigned.
- L-Lysine ⇌ in the extracellular space. L-Lysine exchange, no gene assigned.
- Lysine-glutamine-glycine tripeptide ⇌ in the extracellular space. EX_lysglugly_e, no gene assigned.
- L-Lyxose ⇌ in the extracellular space. L-Lyxose exchange, no gene assigned.
- 4-methylphenol ⇌ in the extracellular space. EX_m4po_e, no gene assigned.
- M-Xylene ⇌ in the extracellular space. EX m xyl LPAREN e RPAREN, no gene assigned.
- L-Malate ⇌ in the extracellular space. L-Malate exchange, no gene assigned.
- Maltose ⇌ in the extracellular space. Maltose exchange, no gene assigned.
- Maltoheptaose ⇌ in the extracellular space. EX malthp LPAREN e RPAREN, no gene assigned.
- Maltohexaose ⇌ in the extracellular space. Maltohexaose exchange, no gene assigned.
- Maltotriose ⇌ in the extracellular space. Maltotriose exchange, no gene assigned.
- D-Mannose 1-phosphate ⇌ in the extracellular space. D Mannose 1 phosphate exchange, no gene assigned.
- D-Mannose ⇌ in the extracellular space. D-Mannose exchange, no gene assigned.
- Methanol ⇌ in the extracellular space. Methanol exchange, no gene assigned.
- Met L ala L C8H16N2O3S ⇌ in the extracellular space. Met L ala L exchange, no gene assigned.
- D-Methionine ⇌ in the extracellular space. D-Methionine exchange, no gene assigned.
- L-Methionine ⇌ in the extracellular space. L-Methionine exchange, no gene assigned.
- L Methionine S oxide ⇌ in the extracellular space. L Methionine S oxide exchange, no gene assigned.
- Magnesium ⇌ in the extracellular space. Mg exchange, no gene assigned.
- Manganese ⇌ in the extracellular space. Mn2+ exchange, no gene assigned.
- Ammonium ⇌ in the extracellular space. Ammonia exchange, no gene assigned.
- Nitrite ⇌ in the extracellular space. Nitrite exchange, no gene assigned.
- Nitrate ⇌ in the extracellular space. Nitrate exchange, no gene assigned.
- Nitric oxide ⇌ in the extracellular space. Nitric oxide exchange, no gene assigned.
- O2 ⇌ in the extracellular space. O2 exchange, no gene assigned.
- Octadecanoate (n-C18:0) ⇌ in the extracellular space. Octadecanoate (n-C18:0) exchange, no gene assigned.
- Octadecenoate (n-C18:1) ⇌ in the extracellular space. Octadecenoate (n-C18:1) exchange, no gene assigned.
- Octanoate (n-C8:0) ⇌ in the extracellular space. Octanoate (n-C8:0) exchange, no gene assigned.
- Ornithine ⇌ in the extracellular space. Ornithine exchange, no gene assigned.
- Oxalate ⇌ in the extracellular space. Oxalate exchange, no gene assigned.
- P-methyltoluene ⇌ in the extracellular space. EX p xyl LPAREN e RPAREN, no gene assigned.
- Protoheme ⇌ in the extracellular space. Protoheme exchange, no gene assigned.
- Phosphate ⇌ in the extracellular space. Phosphate exchange, no gene assigned.
- Pimelate ⇌ in the extracellular space. EX pime LPAREN e RPAREN, no gene assigned.
- (R)-Pantothenate ⇌ in the extracellular space. (R)-Pantothenate exchange, no gene assigned.
- Propanoyl phosphate ⇌ in the extracellular space. Propanoyl phosphate exchange, no gene assigned.
- 1-Propanol ⇌ in the extracellular space. Propanol exchange, no gene assigned.
- L-Proline ⇌ in the extracellular space. L-Proline exchange, no gene assigned.
- Proline-histidine-glutamine tripeptide ⇌ in the extracellular space. EX_prohisglu_e, no gene assigned.
- Putrescine ⇌ in the extracellular space. Putrescine exchange, no gene assigned.
- Pyoverdine P putida specific ⇌ in the extracellular space. Pyoverdine  P putida specific  exchange, no gene assigned.
- Ribitol ⇌ in the extracellular space. Ribitol exchange, no gene assigned.
- D-Ribose ⇌ in the extracellular space. D-Ribose exchange, no gene assigned.
- L-Rhamnose ⇌ in the extracellular space. L-Rhamnose exchange, no gene assigned.
- Sulfur ⇌ in the extracellular space. EX s LPAREN e RPAREN, no gene assigned.
- Salmochelin-S4 ⇌ in the extracellular space. Salmochelin S4 exchange, no gene assigned.
- Salmochelin-S4-Fe-III ⇌ in the extracellular space. Salmochelin S4 Fe III exchange, no gene assigned.
- D-Sorbitol ⇌ in the extracellular space. D-Sorbitol exchange, no gene assigned.
- Selenate ⇌ in the extracellular space. Selenate exchange, no gene assigned.
- Serine-glutamine-glycine tripeptide ⇌ in the extracellular space. EX_serglugly_e, no gene assigned.
- Selenite ⇌ in the extracellular space. Selenite exchange, no gene assigned.
- Sulfite ⇌ in the extracellular space. Sulfite exchange, no gene assigned.
- Sulfate ⇌ in the extracellular space. Sulfate exchange, no gene assigned.
- Spermidine ⇌ in the extracellular space. Spermidine exchange, no gene assigned.
- Succinate ⇌ in the extracellular space. Succinate exchange, no gene assigned.
- Sucrose ⇌ in the extracellular space. Sucrose exchange, no gene assigned.
- Taurine ⇌ in the extracellular space. Taurine exchange, no gene assigned.
- Thymine ⇌ in the extracellular space. Thymine exchange, no gene assigned.
- Thymidine ⇌ in the extracellular space. Thymidine exchange, no gene assigned.
- Trimethylamine ⇌ in the extracellular space. EX_tmam_e, no gene assigned.
- 2 4 6 Trinitrotoluene ⇌ in the extracellular space. 2 4 6 Trinitrotoluene exchange, no gene assigned.
- Toluene ⇌ in the extracellular space. EX tol LPAREN e RPAREN, no gene assigned.
- Trehalose ⇌ in the extracellular space. Trehalose exchange, no gene assigned.
- Thiosulfate ⇌ in the extracellular space. Thiosulfate exchange, no gene assigned.
- Tetradecanoate (n-C14:0) ⇌ in the extracellular space. Tetradecanoate (n-C14:0) exchange, no gene assigned.
- Tetradecenoate (n-C14:1) ⇌ in the extracellular space. Tetradecenoate (n-C14:1) exchange, no gene assigned.
- Undecaprenyl diphosphate ⇌ in the extracellular space. Undecaprenyl diphosphate exchange, no gene assigned.
- Undecaprenyl phosphate ⇌ in the extracellular space. Undecaprenyl phosphate exchange, no gene assigned.
- Urate ⇌ in the extracellular space. Urate exchange, no gene assigned.
- Urea ⇌ in the extracellular space. Urea exchange, no gene assigned.
- Uridine ⇌ in the extracellular space. Uridine exchange, no gene assigned.
- L-Valine ⇌ in the extracellular space. L-Valine exchange, no gene assigned.
- Xanthosine ⇌ in the extracellular space. Xanthosine exchange, no gene assigned.
- D-Xylose ⇌ in the extracellular space. D-Xylose exchange, no gene assigned.
- Xylan (4 backbone units, 1 glcur side chain) ⇌ in the extracellular space. Xylan (4 backbone units, 1 glcur side chain) exchange, no gene assigned.
- Xylan (8 backbone units, 2 glcur side chain) ⇌ in the extracellular space. Xylan (8 backbone units, 2 glcur side chain) exchange, no gene assigned.
- Zinc ⇌ in the extracellular space. Zinc exchange, no gene assigned.